One subsystem of Astrocyte with PAP GSMM (SchroederLabWSU/ecMMU1868-TPS), a genome-scale metabolic model of Mus musculus: 335 reactions and 26 genes (part 2 of 4).

63. V-Type ATPase, H+ Transporting, Lysosomal
   ATP [cytoplasm] + H2O [cytoplasm] + 0.271337 prot_A0A0A6YVU0 [cytoplasm] + 0.136144 prot_A0A0N4SVE1 [cytoplasm] + 0.387562 prot_A0A0U1RNU9 [cytoplasm] + 0.0597058 prot_A0A2I3BQD9 [cytoplasm] + 0.138379 prot_D3YZ23 [cytoplasm] + 0.473259 prot_P57746 [cytoplasm] + 0.229364 prot_Q8BMC1 [cytoplasm] + 0.43886 prot_Q9D593 [cytoplasm] -> ADP [cytoplasm] + H+ [lysosome] + Orthophosphate [cytoplasm]
   Genes: Atp6v1d and Atp6v1f and Atp6v1b1 and Atp6v1e2 and Atp6v1g3 and Atp6v1h and Atp6v1c1 and Atp6v1a

64. V-Type ATPase, H+ Transporting, Lysosomal
   ATP [cytoplasm] + H2O [cytoplasm] + 1.58785 prot_A0A0A6YVU0 [cytoplasm] + 0.796705 prot_A0A0N4SVE1 [cytoplasm] + 1.47138 prot_A0A0N4SW07 [cytoplasm] + 1.07034 prot_A0A1Y7VLG0 [cytoplasm] + 1.5814 prot_B0LAC8 [cytoplasm] + 1.06283 prot_B0V2H4 [cytoplasm] + 0.809787 prot_D3YZ23 [cytoplasm] + 2.76948 prot_P57746 [cytoplasm] -> ADP [cytoplasm] + H+ [lysosome] + Orthophosphate [cytoplasm]
   Genes: Atp6v1d and Atp6v1f and Atp6v1h and Atp6v1e1 and Atp6v1c2 and Atp6v1g2 and Atp6v1a and Atp6v1b2

65. V-Type ATPase, H+ Transporting, Lysosomal
   ATP [cytoplasm] + H2O [cytoplasm] + 0.91529 prot_A0A0A6YVU0 [cytoplasm] + 0.459249 prot_A0A0N4SVE1 [cytoplasm] + 0.848156 prot_A0A0N4SW07 [cytoplasm] + 1.30735 prot_A0A0U1RNU9 [cytoplasm] + 0.616984 prot_A0A1Y7VLG0 [cytoplasm] + 0.612651 prot_B0V2H4 [cytoplasm] + 0.46679 prot_D3YZ23 [cytoplasm] + 1.59643 prot_P57746 [cytoplasm] -> ADP [cytoplasm] + H+ [lysosome] + Orthophosphate [cytoplasm]
   Genes: Atp6v1d and Atp6v1f and Atp6v1g2 and Atp6v1e1 and Atp6v1c2 and Atp6v1b1 and Atp6v1a and Atp6v1h

66. V-Type ATPase, H+ Transporting, Lysosomal
   ATP [cytoplasm] + H2O [cytoplasm] + 1.58785 prot_A0A0A6YVU0 [cytoplasm] + 0.796705 prot_A0A0N4SVE1 [cytoplasm] + 1.47138 prot_A0A0N4SW07 [cytoplasm] + 0.349394 prot_A0A2I3BQD9 [cytoplasm] + 1.5814 prot_B0LAC8 [cytoplasm] + 1.06283 prot_B0V2H4 [cytoplasm] + 0.809787 prot_D3YZ23 [cytoplasm] + 2.76948 prot_P57746 [cytoplasm] -> ADP [cytoplasm] + H+ [lysosome] + Orthophosphate [cytoplasm]
   Genes: Atp6v1d and Atp6v1h and Atp6v1f and Atp6v1e1 and Atp6v1c1 and Atp6v1g2 and Atp6v1a and Atp6v1b2

67. V-Type ATPase, H+ Transporting, Lysosomal
   ATP [cytoplasm] + H2O [cytoplasm] + 0.271337 prot_A0A0A6YVU0 [cytoplasm] + 0.136144 prot_A0A0N4SVE1 [cytoplasm] + 0.0597058 prot_A0A2I3BQD9 [cytoplasm] + 0.270236 prot_B0LAC8 [cytoplasm] + 0.138379 prot_D3YZ23 [cytoplasm] + 0.473259 prot_P57746 [cytoplasm] + 0.228797 prot_Q3U7E0 [cytoplasm] + 0.43886 prot_Q9D593 [cytoplasm] -> ADP [cytoplasm] + H+ [lysosome] + Orthophosphate [cytoplasm]
   Genes: Atp6v1d and Atp6v1f and Atp6v1h and Atp6v1a and Atp6v1e2 and Atp6v1g1 and Atp6v1c1 and Atp6v1b2

68. V-Type ATPase, H+ Transporting, Lysosomal
   ATP [cytoplasm] + H2O [cytoplasm] + 0.271337 prot_A0A0A6YVU0 [cytoplasm] + 0.136144 prot_A0A0N4SVE1 [cytoplasm] + 0.182904 prot_A0A1Y7VLG0 [cytoplasm] + 0.270236 prot_B0LAC8 [cytoplasm] + 0.18162 prot_B0V2H4 [cytoplasm] + 0.138379 prot_D3YZ23 [cytoplasm] + 0.473259 prot_P57746 [cytoplasm] + 0.43886 prot_Q9D593 [cytoplasm] -> ADP [cytoplasm] + H+ [lysosome] + Orthophosphate [cytoplasm]
   Genes: Atp6v1d and Atp6v1f and Atp6v1c2 and Atp6v1g2 and Atp6v1a and Atp6v1e2 and Atp6v1h and Atp6v1b2

69. V-Type ATPase, H+ Transporting, Lysosomal
   ATP [cytoplasm] + H2O [cytoplasm] + 0.271337 prot_A0A0A6YVU0 [cytoplasm] + 0.136144 prot_A0A0N4SVE1 [cytoplasm] + 0.387562 prot_A0A0U1RNU9 [cytoplasm] + 0.0597058 prot_A0A2I3BQD9 [cytoplasm] + 0.138379 prot_D3YZ23 [cytoplasm] + 0.473259 prot_P57746 [cytoplasm] + 0.229364 prot_Q8BMC1 [cytoplasm] + 0.43886 prot_Q9D593 [cytoplasm] -> ADP [cytoplasm] + H+ [lysosome] + Orthophosphate [cytoplasm]
   Genes: Atp6v1d and Atp6v1f and Atp6v1c1 and Atp6v1b1 and Atp6v1a and Atp6v1e2 and Atp6v1h and Atp6v1g3

70. V-Type ATPase, H+ Transporting, Lysosomal
   ATP [cytoplasm] + H2O [cytoplasm] + 1.58785 prot_A0A0A6YVU0 [cytoplasm] + 0.796705 prot_A0A0N4SVE1 [cytoplasm] + 1.47138 prot_A0A0N4SW07 [cytoplasm] + 1.07034 prot_A0A1Y7VLG0 [cytoplasm] + 1.5814 prot_B0LAC8 [cytoplasm] + 1.06283 prot_B0V2H4 [cytoplasm] + 0.809787 prot_D3YZ23 [cytoplasm] + 2.76948 prot_P57746 [cytoplasm] -> ADP [cytoplasm] + H+ [lysosome] + Orthophosphate [cytoplasm]
   Genes: Atp6v1d and Atp6v1f and Atp6v1g2 and Atp6v1e1 and Atp6v1c2 and Atp6v1a and Atp6v1h and Atp6v1b2

71. V-Type ATPase, H+ Transporting, Lysosomal
   ATP [cytoplasm] + H2O [cytoplasm] + 0.271337 prot_A0A0A6YVU0 [cytoplasm] + 0.136144 prot_A0A0N4SVE1 [cytoplasm] + 0.0597058 prot_A0A2I3BQD9 [cytoplasm] + 0.270236 prot_B0LAC8 [cytoplasm] + 0.138379 prot_D3YZ23 [cytoplasm] + 0.473259 prot_P57746 [cytoplasm] + 0.228797 prot_Q3U7E0 [cytoplasm] + 0.43886 prot_Q9D593 [cytoplasm] -> ADP [cytoplasm] + H+ [lysosome] + Orthophosphate [cytoplasm]
   Genes: Atp6v1d and Atp6v1f and Atp6v1h and Atp6v1c1 and Atp6v1a and Atp6v1e2 and Atp6v1g1 and Atp6v1b2

72. V-Type ATPase, H+ Transporting, Lysosomal
   ATP [cytoplasm] + H2O [cytoplasm] + 0.271337 prot_A0A0A6YVU0 [cytoplasm] + 0.136144 prot_A0A0N4SVE1 [cytoplasm] + 0.182904 prot_A0A1Y7VLG0 [cytoplasm] + 0.270236 prot_B0LAC8 [cytoplasm] + 0.138379 prot_D3YZ23 [cytoplasm] + 0.473259 prot_P57746 [cytoplasm] + 0.229364 prot_Q8BMC1 [cytoplasm] + 0.43886 prot_Q9D593 [cytoplasm] -> ADP [cytoplasm] + H+ [lysosome] + Orthophosphate [cytoplasm]
   Genes: Atp6v1d and Atp6v1f and Atp6v1g3 and Atp6v1c2 and Atp6v1e2 and Atp6v1h and Atp6v1a and Atp6v1b2

73. V-Type ATPase, H+ Transporting, Lysosomal
   ATP [cytoplasm] + H2O [cytoplasm] + 0.271337 prot_A0A0A6YVU0 [cytoplasm] + 0.136144 prot_A0A0N4SVE1 [cytoplasm] + 0.387562 prot_A0A0U1RNU9 [cytoplasm] + 0.0597058 prot_A0A2I3BQD9 [cytoplasm] + 0.138379 prot_D3YZ23 [cytoplasm] + 0.473259 prot_P57746 [cytoplasm] + 0.228797 prot_Q3U7E0 [cytoplasm] + 0.43886 prot_Q9D593 [cytoplasm] -> ADP [cytoplasm] + H+ [lysosome] + Orthophosphate [cytoplasm]
   Genes: Atp6v1d and Atp6v1f and Atp6v1c1 and Atp6v1b1 and Atp6v1a and Atp6v1e2 and Atp6v1h and Atp6v1g1

74. V-Type ATPase, H+ Transporting, Lysosomal
   ATP [cytoplasm] + H2O [cytoplasm] + 0.851869 prot_A0A0A6YVU0 [cytoplasm] + 0.427427 prot_A0A0N4SVE1 [cytoplasm] + 0.789386 prot_A0A0N4SW07 [cytoplasm] + 1.21676 prot_A0A0U1RNU9 [cytoplasm] + 0.187448 prot_A0A2I3BQD9 [cytoplasm] + 0.434445 prot_D3YZ23 [cytoplasm] + 1.48581 prot_P57746 [cytoplasm] + 0.718314 prot_Q3U7E0 [cytoplasm] -> ADP [cytoplasm] + H+ [lysosome] + Orthophosphate [cytoplasm]
   Genes: Atp6v1d and Atp6v1f and Atp6v1e1 and Atp6v1c1 and Atp6v1b1 and Atp6v1a and Atp6v1h and Atp6v1g1

75. V-Type ATPase, H+ Transporting, Lysosomal
   ATP [cytoplasm] + H2O [cytoplasm] + 0.91529 prot_A0A0A6YVU0 [cytoplasm] + 0.459249 prot_A0A0N4SVE1 [cytoplasm] + 0.848156 prot_A0A0N4SW07 [cytoplasm] + 1.30735 prot_A0A0U1RNU9 [cytoplasm] + 0.616984 prot_A0A1Y7VLG0 [cytoplasm] + 0.612651 prot_B0V2H4 [cytoplasm] + 0.46679 prot_D3YZ23 [cytoplasm] + 1.59643 prot_P57746 [cytoplasm] -> ADP [cytoplasm] + H+ [lysosome] + Orthophosphate [cytoplasm]
   Genes: Atp6v1d and Atp6v1h and Atp6v1f and Atp6v1g2 and Atp6v1e1 and Atp6v1c2 and Atp6v1b1 and Atp6v1a

76. V-Type ATPase, H+ Transporting, Lysosomal
   ATP [cytoplasm] + H2O [cytoplasm] + 0.271337 prot_A0A0A6YVU0 [cytoplasm] + 0.136144 prot_A0A0N4SVE1 [cytoplasm] + 0.387562 prot_A0A0U1RNU9 [cytoplasm] + 0.182904 prot_A0A1Y7VLG0 [cytoplasm] + 0.138379 prot_D3YZ23 [cytoplasm] + 0.473259 prot_P57746 [cytoplasm] + 0.228797 prot_Q3U7E0 [cytoplasm] + 0.43886 prot_Q9D593 [cytoplasm] -> ADP [cytoplasm] + H+ [lysosome] + Orthophosphate [cytoplasm]
   Genes: Atp6v1d and Atp6v1f and Atp6v1c2 and Atp6v1b1 and Atp6v1a and Atp6v1e2 and Atp6v1h and Atp6v1g1

77. V-Type ATPase, H+ Transporting, Lysosomal
   ATP [cytoplasm] + H2O [cytoplasm] + 0.91529 prot_A0A0A6YVU0 [cytoplasm] + 0.459249 prot_A0A0N4SVE1 [cytoplasm] + 0.848156 prot_A0A0N4SW07 [cytoplasm] + 1.30735 prot_A0A0U1RNU9 [cytoplasm] + 0.616984 prot_A0A1Y7VLG0 [cytoplasm] + 0.46679 prot_D3YZ23 [cytoplasm] + 1.59643 prot_P57746 [cytoplasm] + 0.773706 prot_Q8BMC1 [cytoplasm] -> ADP [cytoplasm] + H+ [lysosome] + Orthophosphate [cytoplasm]
   Genes: Atp6v1d and Atp6v1f and Atp6v1g3 and Atp6v1e1 and Atp6v1c2 and Atp6v1b1 and Atp6v1a and Atp6v1h

78. V-Type ATPase, H+ Transporting, Lysosomal
   ATP [cytoplasm] + H2O [cytoplasm] + 1.58785 prot_A0A0A6YVU0 [cytoplasm] + 0.796705 prot_A0A0N4SVE1 [cytoplasm] + 1.47138 prot_A0A0N4SW07 [cytoplasm] + 0.349394 prot_A0A2I3BQD9 [cytoplasm] + 1.5814 prot_B0LAC8 [cytoplasm] + 1.06283 prot_B0V2H4 [cytoplasm] + 0.809787 prot_D3YZ23 [cytoplasm] + 2.76948 prot_P57746 [cytoplasm] -> ADP [cytoplasm] + H+ [lysosome] + Orthophosphate [cytoplasm]
   Genes: Atp6v1d and Atp6v1h and Atp6v1f and Atp6v1e1 and Atp6v1g2 and Atp6v1a and Atp6v1c1 and Atp6v1b2

79. V-Type ATPase, H+ Transporting, Lysosomal
   ATP [cytoplasm] + H2O [cytoplasm] + 1.58785 prot_A0A0A6YVU0 [cytoplasm] + 0.796705 prot_A0A0N4SVE1 [cytoplasm] + 1.47138 prot_A0A0N4SW07 [cytoplasm] + 0.349394 prot_A0A2I3BQD9 [cytoplasm] + 1.5814 prot_B0LAC8 [cytoplasm] + 1.06283 prot_B0V2H4 [cytoplasm] + 0.809787 prot_D3YZ23 [cytoplasm] + 2.76948 prot_P57746 [cytoplasm] -> ADP [cytoplasm] + H+ [lysosome] + Orthophosphate [cytoplasm]
   Genes: Atp6v1d and Atp6v1f and Atp6v1g2 and Atp6v1h and Atp6v1e1 and Atp6v1c1 and Atp6v1a and Atp6v1b2

80. V-Type ATPase, H+ Transporting, Lysosomal
   ATP [cytoplasm] + H2O [cytoplasm] + 0.271337 prot_A0A0A6YVU0 [cytoplasm] + 0.136144 prot_A0A0N4SVE1 [cytoplasm] + 0.387562 prot_A0A0U1RNU9 [cytoplasm] + 0.0597058 prot_A0A2I3BQD9 [cytoplasm] + 0.138379 prot_D3YZ23 [cytoplasm] + 0.473259 prot_P57746 [cytoplasm] + 0.229364 prot_Q8BMC1 [cytoplasm] + 0.43886 prot_Q9D593 [cytoplasm] -> ADP [cytoplasm] + H+ [lysosome] + Orthophosphate [cytoplasm]
   Genes: Atp6v1d and Atp6v1h and Atp6v1f and Atp6v1b1 and Atp6v1e2 and Atp6v1g3 and Atp6v1a and Atp6v1c1

81. V-Type ATPase, H+ Transporting, Lysosomal
   ATP [cytoplasm] + H2O [cytoplasm] + 0.271337 prot_A0A0A6YVU0 [cytoplasm] + 0.136144 prot_A0A0N4SVE1 [cytoplasm] + 0.387562 prot_A0A0U1RNU9 [cytoplasm] + 0.182904 prot_A0A1Y7VLG0 [cytoplasm] + 0.138379 prot_D3YZ23 [cytoplasm] + 0.473259 prot_P57746 [cytoplasm] + 0.229364 prot_Q8BMC1 [cytoplasm] + 0.43886 prot_Q9D593 [cytoplasm] -> ADP [cytoplasm] + H+ [lysosome] + Orthophosphate [cytoplasm]
   Genes: Atp6v1d and Atp6v1h and Atp6v1f and Atp6v1c2 and Atp6v1b1 and Atp6v1e2 and Atp6v1g3 and Atp6v1a

82. V-Type ATPase, H+ Transporting, Lysosomal
   ATP [cytoplasm] + H2O [cytoplasm] + 0.271337 prot_A0A0A6YVU0 [cytoplasm] + 0.136144 prot_A0A0N4SVE1 [cytoplasm] + 0.387562 prot_A0A0U1RNU9 [cytoplasm] + 0.0597058 prot_A0A2I3BQD9 [cytoplasm] + 0.138379 prot_D3YZ23 [cytoplasm] + 0.473259 prot_P57746 [cytoplasm] + 0.229364 prot_Q8BMC1 [cytoplasm] + 0.43886 prot_Q9D593 [cytoplasm] -> ADP [cytoplasm] + H+ [lysosome] + Orthophosphate [cytoplasm]
   Genes: Atp6v1d and Atp6v1h and Atp6v1f and Atp6v1g3 and Atp6v1b1 and Atp6v1e2 and Atp6v1a and Atp6v1c1

83. V-Type ATPase, H+ Transporting, Lysosomal
   ATP [cytoplasm] + H2O [cytoplasm] + 0.271337 prot_A0A0A6YVU0 [cytoplasm] + 0.136144 prot_A0A0N4SVE1 [cytoplasm] + 0.0597058 prot_A0A2I3BQD9 [cytoplasm] + 0.270236 prot_B0LAC8 [cytoplasm] + 0.138379 prot_D3YZ23 [cytoplasm] + 0.473259 prot_P57746 [cytoplasm] + 0.229364 prot_Q8BMC1 [cytoplasm] + 0.43886 prot_Q9D593 [cytoplasm] -> ADP [cytoplasm] + H+ [lysosome] + Orthophosphate [cytoplasm]
   Genes: Atp6v1d and Atp6v1f and Atp6v1a and Atp6v1e2 and Atp6v1h and Atp6v1g3 and Atp6v1c1 and Atp6v1b2

84. V-Type ATPase, H+ Transporting, Lysosomal
   ATP [cytoplasm] + H2O [cytoplasm] + 0.271337 prot_A0A0A6YVU0 [cytoplasm] + 0.136144 prot_A0A0N4SVE1 [cytoplasm] + 0.387562 prot_A0A0U1RNU9 [cytoplasm] + 0.0597058 prot_A0A2I3BQD9 [cytoplasm] + 0.18162 prot_B0V2H4 [cytoplasm] + 0.138379 prot_D3YZ23 [cytoplasm] + 0.473259 prot_P57746 [cytoplasm] + 0.43886 prot_Q9D593 [cytoplasm] -> ADP [cytoplasm] + H+ [lysosome] + Orthophosphate [cytoplasm]
   Genes: Atp6v1d and Atp6v1f and Atp6v1g2 and Atp6v1c1 and Atp6v1b1 and Atp6v1a and Atp6v1e2 and Atp6v1h

85. V-Type ATPase, H+ Transporting, Lysosomal
   ATP [cytoplasm] + H2O [cytoplasm] + 0.91529 prot_A0A0A6YVU0 [cytoplasm] + 0.459249 prot_A0A0N4SVE1 [cytoplasm] + 0.848156 prot_A0A0N4SW07 [cytoplasm] + 1.30735 prot_A0A0U1RNU9 [cytoplasm] + 0.616984 prot_A0A1Y7VLG0 [cytoplasm] + 0.46679 prot_D3YZ23 [cytoplasm] + 1.59643 prot_P57746 [cytoplasm] + 0.773706 prot_Q8BMC1 [cytoplasm] -> ADP [cytoplasm] + H+ [lysosome] + Orthophosphate [cytoplasm]
   Genes: Atp6v1d and Atp6v1h and Atp6v1f and Atp6v1e1 and Atp6v1c2 and Atp6v1b1 and Atp6v1a and Atp6v1g3

86. V-Type ATPase, H+ Transporting, Lysosomal
   ATP [cytoplasm] + H2O [cytoplasm] + 0.851869 prot_A0A0A6YVU0 [cytoplasm] + 0.427427 prot_A0A0N4SVE1 [cytoplasm] + 0.789386 prot_A0A0N4SW07 [cytoplasm] + 1.21676 prot_A0A0U1RNU9 [cytoplasm] + 0.187448 prot_A0A2I3BQD9 [cytoplasm] + 0.434445 prot_D3YZ23 [cytoplasm] + 1.48581 prot_P57746 [cytoplasm] + 0.718314 prot_Q3U7E0 [cytoplasm] -> ADP [cytoplasm] + H+ [lysosome] + Orthophosphate [cytoplasm]
   Genes: Atp6v1d and Atp6v1h and Atp6v1f and Atp6v1e1 and Atp6v1b1 and Atp6v1a and Atp6v1g1 and Atp6v1c1

87. V-Type ATPase, H+ Transporting, Lysosomal
   ATP [cytoplasm] + H2O [cytoplasm] + 1.58785 prot_A0A0A6YVU0 [cytoplasm] + 0.796705 prot_A0A0N4SVE1 [cytoplasm] + 1.47138 prot_A0A0N4SW07 [cytoplasm] + 0.349394 prot_A0A2I3BQD9 [cytoplasm] + 1.5814 prot_B0LAC8 [cytoplasm] + 0.809787 prot_D3YZ23 [cytoplasm] + 2.76948 prot_P57746 [cytoplasm] + 1.34222 prot_Q8BMC1 [cytoplasm] -> ADP [cytoplasm] + H+ [lysosome] + Orthophosphate [cytoplasm]
   Genes: Atp6v1d and Atp6v1h and Atp6v1f and Atp6v1e1 and Atp6v1a and Atp6v1g3 and Atp6v1c1 and Atp6v1b2

88. V-Type ATPase, H+ Transporting, Lysosomal
   ATP [cytoplasm] + H2O [cytoplasm] + 0.851869 prot_A0A0A6YVU0 [cytoplasm] + 0.427427 prot_A0A0N4SVE1 [cytoplasm] + 0.789386 prot_A0A0N4SW07 [cytoplasm] + 1.21676 prot_A0A0U1RNU9 [cytoplasm] + 0.574232 prot_A0A1Y7VLG0 [cytoplasm] + 0.434445 prot_D3YZ23 [cytoplasm] + 1.48581 prot_P57746 [cytoplasm] + 0.718314 prot_Q3U7E0 [cytoplasm] -> ADP [cytoplasm] + H+ [lysosome] + Orthophosphate [cytoplasm]
   Genes: Atp6v1d and Atp6v1f and Atp6v1h and Atp6v1e1 and Atp6v1c2 and Atp6v1b1 and Atp6v1a and Atp6v1g1

89. V-Type ATPase, H+ Transporting, Lysosomal
   ATP [cytoplasm] + H2O [cytoplasm] + 0.271337 prot_A0A0A6YVU0 [cytoplasm] + 0.136144 prot_A0A0N4SVE1 [cytoplasm] + 0.387562 prot_A0A0U1RNU9 [cytoplasm] + 0.0597058 prot_A0A2I3BQD9 [cytoplasm] + 0.138379 prot_D3YZ23 [cytoplasm] + 0.473259 prot_P57746 [cytoplasm] + 0.229364 prot_Q8BMC1 [cytoplasm] + 0.43886 prot_Q9D593 [cytoplasm] -> ADP [cytoplasm] + H+ [lysosome] + Orthophosphate [cytoplasm]
   Genes: Atp6v1d and Atp6v1f and Atp6v1b1 and Atp6v1a and Atp6v1e2 and Atp6v1h and Atp6v1g3 and Atp6v1c1

90. V-Type ATPase, H+ Transporting, Lysosomal
   ATP [cytoplasm] + H2O [cytoplasm] + 1.58785 prot_A0A0A6YVU0 [cytoplasm] + 0.796705 prot_A0A0N4SVE1 [cytoplasm] + 1.47138 prot_A0A0N4SW07 [cytoplasm] + 0.349394 prot_A0A2I3BQD9 [cytoplasm] + 1.5814 prot_B0LAC8 [cytoplasm] + 1.06283 prot_B0V2H4 [cytoplasm] + 0.809787 prot_D3YZ23 [cytoplasm] + 2.76948 prot_P57746 [cytoplasm] -> ADP [cytoplasm] + H+ [lysosome] + Orthophosphate [cytoplasm]
   Genes: Atp6v1d and Atp6v1h and Atp6v1f and Atp6v1g2 and Atp6v1e1 and Atp6v1a and Atp6v1c1 and Atp6v1b2

91. V-Type ATPase, H+ Transporting, Lysosomal
   ATP [cytoplasm] + H2O [cytoplasm] + 0.271337 prot_A0A0A6YVU0 [cytoplasm] + 0.136144 prot_A0A0N4SVE1 [cytoplasm] + 0.387562 prot_A0A0U1RNU9 [cytoplasm] + 0.182904 prot_A0A1Y7VLG0 [cytoplasm] + 0.138379 prot_D3YZ23 [cytoplasm] + 0.473259 prot_P57746 [cytoplasm] + 0.229364 prot_Q8BMC1 [cytoplasm] + 0.43886 prot_Q9D593 [cytoplasm] -> ADP [cytoplasm] + H+ [lysosome] + Orthophosphate [cytoplasm]
   Genes: Atp6v1d and Atp6v1f and Atp6v1c2 and Atp6v1b1 and Atp6v1a and Atp6v1e2 and Atp6v1h and Atp6v1g3

92. V-Type ATPase, H+ Transporting, Lysosomal
   ATP [cytoplasm] + H2O [cytoplasm] + 0.91529 prot_A0A0A6YVU0 [cytoplasm] + 0.459249 prot_A0A0N4SVE1 [cytoplasm] + 0.848156 prot_A0A0N4SW07 [cytoplasm] + 1.30735 prot_A0A0U1RNU9 [cytoplasm] + 0.201403 prot_A0A2I3BQD9 [cytoplasm] + 0.46679 prot_D3YZ23 [cytoplasm] + 1.59643 prot_P57746 [cytoplasm] + 0.773706 prot_Q8BMC1 [cytoplasm] -> ADP [cytoplasm] + H+ [lysosome] + Orthophosphate [cytoplasm]
   Genes: Atp6v1d and Atp6v1h and Atp6v1f and Atp6v1g3 and Atp6v1e1 and Atp6v1c1 and Atp6v1b1 and Atp6v1a

93. V-Type ATPase, H+ Transporting, Lysosomal
   ATP [cytoplasm] + H2O [cytoplasm] + 1.58785 prot_A0A0A6YVU0 [cytoplasm] + 0.796705 prot_A0A0N4SVE1 [cytoplasm] + 1.47138 prot_A0A0N4SW07 [cytoplasm] + 1.07034 prot_A0A1Y7VLG0 [cytoplasm] + 1.5814 prot_B0LAC8 [cytoplasm] + 1.06283 prot_B0V2H4 [cytoplasm] + 0.809787 prot_D3YZ23 [cytoplasm] + 2.76948 prot_P57746 [cytoplasm] -> ADP [cytoplasm] + H+ [lysosome] + Orthophosphate [cytoplasm]
   Genes: Atp6v1d and Atp6v1h and Atp6v1f and Atp6v1g2 and Atp6v1e1 and Atp6v1c2 and Atp6v1a and Atp6v1b2

94. V-Type ATPase, H+ Transporting, Lysosomal
   ATP [cytoplasm] + H2O [cytoplasm] + 0.91529 prot_A0A0A6YVU0 [cytoplasm] + 0.459249 prot_A0A0N4SVE1 [cytoplasm] + 0.848156 prot_A0A0N4SW07 [cytoplasm] + 1.30735 prot_A0A0U1RNU9 [cytoplasm] + 0.201403 prot_A0A2I3BQD9 [cytoplasm] + 0.46679 prot_D3YZ23 [cytoplasm] + 1.59643 prot_P57746 [cytoplasm] + 0.773706 prot_Q8BMC1 [cytoplasm] -> ADP [cytoplasm] + H+ [lysosome] + Orthophosphate [cytoplasm]
   Genes: Atp6v1d and Atp6v1f and Atp6v1b1 and Atp6v1g3 and Atp6v1h and Atp6v1e1 and Atp6v1c1 and Atp6v1a

95. V-Type ATPase, H+ Transporting, Lysosomal
   ATP [cytoplasm] + H2O [cytoplasm] + 0.91529 prot_A0A0A6YVU0 [cytoplasm] + 0.459249 prot_A0A0N4SVE1 [cytoplasm] + 0.848156 prot_A0A0N4SW07 [cytoplasm] + 1.30735 prot_A0A0U1RNU9 [cytoplasm] + 0.201403 prot_A0A2I3BQD9 [cytoplasm] + 0.46679 prot_D3YZ23 [cytoplasm] + 1.59643 prot_P57746 [cytoplasm] + 0.773706 prot_Q8BMC1 [cytoplasm] -> ADP [cytoplasm] + H+ [lysosome] + Orthophosphate [cytoplasm]
   Genes: Atp6v1d and Atp6v1h and Atp6v1f and Atp6v1g3 and Atp6v1e1 and Atp6v1b1 and Atp6v1a and Atp6v1c1

96. V-Type ATPase, H+ Transporting, Lysosomal
   ATP [cytoplasm] + H2O [cytoplasm] + 0.271337 prot_A0A0A6YVU0 [cytoplasm] + 0.136144 prot_A0A0N4SVE1 [cytoplasm] + 0.182904 prot_A0A1Y7VLG0 [cytoplasm] + 0.270236 prot_B0LAC8 [cytoplasm] + 0.138379 prot_D3YZ23 [cytoplasm] + 0.473259 prot_P57746 [cytoplasm] + 0.229364 prot_Q8BMC1 [cytoplasm] + 0.43886 prot_Q9D593 [cytoplasm] -> ADP [cytoplasm] + H+ [lysosome] + Orthophosphate [cytoplasm]
   Genes: Atp6v1d and Atp6v1f and Atp6v1c2 and Atp6v1e2 and Atp6v1g3 and Atp6v1h and Atp6v1a and Atp6v1b2

97. V-Type ATPase, H+ Transporting, Lysosomal
   ATP [cytoplasm] + H2O [cytoplasm] + 0.00308999 prot_A0A0A0MQI2 [cytoplasm] + 0.0196684 prot_A0A494BAP5 [cytoplasm] + 0.0273191 prot_P63082 [cytoplasm] + 0.165223 prot_Q920R6 [cytoplasm] + 0.0696647 prot_Q921S5 [cytoplasm] -> ADP [cytoplasm] + H+ [lysosome] + Orthophosphate [cytoplasm]
   Genes: Atp6v0a4 and Atp6v0b and Atp6v0c and Atp6v0e and Atp6v0d1

98. V-Type ATPase, H+ Transporting, Lysosomal
   ATP [cytoplasm] + H2O [cytoplasm] + 0.91529 prot_A0A0A6YVU0 [cytoplasm] + 0.459249 prot_A0A0N4SVE1 [cytoplasm] + 0.848156 prot_A0A0N4SW07 [cytoplasm] + 1.30735 prot_A0A0U1RNU9 [cytoplasm] + 0.201403 prot_A0A2I3BQD9 [cytoplasm] + 0.46679 prot_D3YZ23 [cytoplasm] + 1.59643 prot_P57746 [cytoplasm] + 0.773706 prot_Q8BMC1 [cytoplasm] -> ADP [cytoplasm] + H+ [lysosome] + Orthophosphate [cytoplasm]
   Genes: Atp6v1d and Atp6v1f and Atp6v1g3 and Atp6v1e1 and Atp6v1b1 and Atp6v1a and Atp6v1h and Atp6v1c1

99. V-Type ATPase, H+ Transporting, Lysosomal
   ATP [cytoplasm] + H2O [cytoplasm] + 0.91529 prot_A0A0A6YVU0 [cytoplasm] + 0.459249 prot_A0A0N4SVE1 [cytoplasm] + 0.848156 prot_A0A0N4SW07 [cytoplasm] + 1.30735 prot_A0A0U1RNU9 [cytoplasm] + 0.616984 prot_A0A1Y7VLG0 [cytoplasm] + 0.612651 prot_B0V2H4 [cytoplasm] + 0.46679 prot_D3YZ23 [cytoplasm] + 1.59643 prot_P57746 [cytoplasm] -> ADP [cytoplasm] + H+ [lysosome] + Orthophosphate [cytoplasm]
   Genes: Atp6v1d and Atp6v1f and Atp6v1h and Atp6v1e1 and Atp6v1c2 and Atp6v1g2 and Atp6v1b1 and Atp6v1a

100. V-Type ATPase, H+ Transporting, Lysosomal
   ATP [cytoplasm] + H2O [cytoplasm] + 0.271337 prot_A0A0A6YVU0 [cytoplasm] + 0.136144 prot_A0A0N4SVE1 [cytoplasm] + 0.0597058 prot_A0A2I3BQD9 [cytoplasm] + 0.270236 prot_B0LAC8 [cytoplasm] + 0.18162 prot_B0V2H4 [cytoplasm] + 0.138379 prot_D3YZ23 [cytoplasm] + 0.473259 prot_P57746 [cytoplasm] + 0.43886 prot_Q9D593 [cytoplasm] -> ADP [cytoplasm] + H+ [lysosome] + Orthophosphate [cytoplasm]
   Genes: Atp6v1d and Atp6v1f and Atp6v1g2 and Atp6v1c1 and Atp6v1a and Atp6v1e2 and Atp6v1h and Atp6v1b2

101. V-Type ATPase, H+ Transporting, Lysosomal
   ATP [cytoplasm] + H2O [cytoplasm] + 0.271337 prot_A0A0A6YVU0 [cytoplasm] + 0.136144 prot_A0A0N4SVE1 [cytoplasm] + 0.0597058 prot_A0A2I3BQD9 [cytoplasm] + 0.270236 prot_B0LAC8 [cytoplasm] + 0.138379 prot_D3YZ23 [cytoplasm] + 0.473259 prot_P57746 [cytoplasm] + 0.228797 prot_Q3U7E0 [cytoplasm] + 0.43886 prot_Q9D593 [cytoplasm] -> ADP [cytoplasm] + H+ [lysosome] + Orthophosphate [cytoplasm]
   Genes: Atp6v1d and Atp6v1h and Atp6v1f and Atp6v1a and Atp6v1e2 and Atp6v1g1 and Atp6v1c1 and Atp6v1b2

102. V-Type ATPase, H+ Transporting, Lysosomal
   ATP [cytoplasm] + H2O [cytoplasm] + 0.271337 prot_A0A0A6YVU0 [cytoplasm] + 0.136144 prot_A0A0N4SVE1 [cytoplasm] + 0.387562 prot_A0A0U1RNU9 [cytoplasm] + 0.182904 prot_A0A1Y7VLG0 [cytoplasm] + 0.18162 prot_B0V2H4 [cytoplasm] + 0.138379 prot_D3YZ23 [cytoplasm] + 0.473259 prot_P57746 [cytoplasm] + 0.43886 prot_Q9D593 [cytoplasm] -> ADP [cytoplasm] + H+ [lysosome] + Orthophosphate [cytoplasm]
   Genes: Atp6v1d and Atp6v1h and Atp6v1f and Atp6v1g2 and Atp6v1c2 and Atp6v1b1 and Atp6v1e2 and Atp6v1a

103. V-Type ATPase, H+ Transporting, Lysosomal
   ATP [cytoplasm] + H2O [cytoplasm] + 0.91529 prot_A0A0A6YVU0 [cytoplasm] + 0.459249 prot_A0A0N4SVE1 [cytoplasm] + 0.848156 prot_A0A0N4SW07 [cytoplasm] + 1.30735 prot_A0A0U1RNU9 [cytoplasm] + 0.201403 prot_A0A2I3BQD9 [cytoplasm] + 0.612651 prot_B0V2H4 [cytoplasm] + 0.46679 prot_D3YZ23 [cytoplasm] + 1.59643 prot_P57746 [cytoplasm] -> ADP [cytoplasm] + H+ [lysosome] + Orthophosphate [cytoplasm]
   Genes: Atp6v1d and Atp6v1f and Atp6v1g2 and Atp6v1b1 and Atp6v1e1 and Atp6v1c1 and Atp6v1a and Atp6v1h

104. V-Type ATPase, H+ Transporting, Lysosomal
   ATP [cytoplasm] + H2O [cytoplasm] + 0.271337 prot_A0A0A6YVU0 [cytoplasm] + 0.136144 prot_A0A0N4SVE1 [cytoplasm] + 0.0597058 prot_A0A2I3BQD9 [cytoplasm] + 0.270236 prot_B0LAC8 [cytoplasm] + 0.138379 prot_D3YZ23 [cytoplasm] + 0.473259 prot_P57746 [cytoplasm] + 0.229364 prot_Q8BMC1 [cytoplasm] + 0.43886 prot_Q9D593 [cytoplasm] -> ADP [cytoplasm] + H+ [lysosome] + Orthophosphate [cytoplasm]
   Genes: Atp6v1d and Atp6v1f and Atp6v1e2 and Atp6v1g3 and Atp6v1h and Atp6v1a and Atp6v1b2 and Atp6v1c1

105. V-Type ATPase, H+ Transporting, Lysosomal
   ATP [cytoplasm] + H2O [cytoplasm] + 0.271337 prot_A0A0A6YVU0 [cytoplasm] + 0.136144 prot_A0A0N4SVE1 [cytoplasm] + 0.0597058 prot_A0A2I3BQD9 [cytoplasm] + 0.270236 prot_B0LAC8 [cytoplasm] + 0.18162 prot_B0V2H4 [cytoplasm] + 0.138379 prot_D3YZ23 [cytoplasm] + 0.473259 prot_P57746 [cytoplasm] + 0.43886 prot_Q9D593 [cytoplasm] -> ADP [cytoplasm] + H+ [lysosome] + Orthophosphate [cytoplasm]
   Genes: Atp6v1d and Atp6v1h and Atp6v1f and Atp6v1g2 and Atp6v1e2 and Atp6v1c1 and Atp6v1a and Atp6v1b2

106. V-Type ATPase, H+ Transporting, Lysosomal
   ATP [cytoplasm] + H2O [cytoplasm] + 0.91529 prot_A0A0A6YVU0 [cytoplasm] + 0.459249 prot_A0A0N4SVE1 [cytoplasm] + 0.848156 prot_A0A0N4SW07 [cytoplasm] + 1.30735 prot_A0A0U1RNU9 [cytoplasm] + 0.201403 prot_A0A2I3BQD9 [cytoplasm] + 0.46679 prot_D3YZ23 [cytoplasm] + 1.59643 prot_P57746 [cytoplasm] + 0.773706 prot_Q8BMC1 [cytoplasm] -> ADP [cytoplasm] + H+ [lysosome] + Orthophosphate [cytoplasm]
   Genes: Atp6v1d and Atp6v1f and Atp6v1h and Atp6v1e1 and Atp6v1b1 and Atp6v1a and Atp6v1g3 and Atp6v1c1

107. V-Type ATPase, H+ Transporting, Lysosomal
   ATP [cytoplasm] + H2O [cytoplasm] + 0.91529 prot_A0A0A6YVU0 [cytoplasm] + 0.459249 prot_A0A0N4SVE1 [cytoplasm] + 0.848156 prot_A0A0N4SW07 [cytoplasm] + 1.30735 prot_A0A0U1RNU9 [cytoplasm] + 0.201403 prot_A0A2I3BQD9 [cytoplasm] + 0.612651 prot_B0V2H4 [cytoplasm] + 0.46679 prot_D3YZ23 [cytoplasm] + 1.59643 prot_P57746 [cytoplasm] -> ADP [cytoplasm] + H+ [lysosome] + Orthophosphate [cytoplasm]
   Genes: Atp6v1d and Atp6v1h and Atp6v1f and Atp6v1g2 and Atp6v1e1 and Atp6v1c1 and Atp6v1b1 and Atp6v1a

108. V-Type ATPase, H+ Transporting, Lysosomal
   ATP [cytoplasm] + H2O [cytoplasm] + 0.00308999 prot_A0A0A0MQI2 [cytoplasm] + 0.0196684 prot_A0A494BAP5 [cytoplasm] + 0.00772151 prot_B1AWC2 [cytoplasm] + 0.0273191 prot_P63082 [cytoplasm] + 0.166712 prot_Q9Z1G4 [cytoplasm] -> ADP [cytoplasm] + H+ [lysosome] + Orthophosphate [cytoplasm]
   Genes: Atp6v0b and Atp6v0c and Atp6v0e and Atp6v0a1 and Atp6v0d2

109. V-Type ATPase, H+ Transporting, Lysosomal
   ATP [cytoplasm] + H2O [cytoplasm] + 1.58785 prot_A0A0A6YVU0 [cytoplasm] + 0.796705 prot_A0A0N4SVE1 [cytoplasm] + 1.47138 prot_A0A0N4SW07 [cytoplasm] + 0.349394 prot_A0A2I3BQD9 [cytoplasm] + 1.5814 prot_B0LAC8 [cytoplasm] + 0.809787 prot_D3YZ23 [cytoplasm] + 2.76948 prot_P57746 [cytoplasm] + 1.34222 prot_Q8BMC1 [cytoplasm] -> ADP [cytoplasm] + H+ [lysosome] + Orthophosphate [cytoplasm]
   Genes: Atp6v1d and Atp6v1f and Atp6v1e1 and Atp6v1a and Atp6v1h and Atp6v1g3 and Atp6v1c1 and Atp6v1b2

110. V-Type ATPase, H+ Transporting, Lysosomal
   ATP [cytoplasm] + H2O [cytoplasm] + 0.271337 prot_A0A0A6YVU0 [cytoplasm] + 0.136144 prot_A0A0N4SVE1 [cytoplasm] + 0.387562 prot_A0A0U1RNU9 [cytoplasm] + 0.0597058 prot_A0A2I3BQD9 [cytoplasm] + 0.18162 prot_B0V2H4 [cytoplasm] + 0.138379 prot_D3YZ23 [cytoplasm] + 0.473259 prot_P57746 [cytoplasm] + 0.43886 prot_Q9D593 [cytoplasm] -> ADP [cytoplasm] + H+ [lysosome] + Orthophosphate [cytoplasm]
   Genes: Atp6v1d and Atp6v1h and Atp6v1f and Atp6v1g2 and Atp6v1b1 and Atp6v1e2 and Atp6v1c1 and Atp6v1a

111. V-Type ATPase, H+ Transporting, Lysosomal
   ATP [cytoplasm] + H2O [cytoplasm] + 0.271337 prot_A0A0A6YVU0 [cytoplasm] + 0.136144 prot_A0A0N4SVE1 [cytoplasm] + 0.0597058 prot_A0A2I3BQD9 [cytoplasm] + 0.270236 prot_B0LAC8 [cytoplasm] + 0.18162 prot_B0V2H4 [cytoplasm] + 0.138379 prot_D3YZ23 [cytoplasm] + 0.473259 prot_P57746 [cytoplasm] + 0.43886 prot_Q9D593 [cytoplasm] -> ADP [cytoplasm] + H+ [lysosome] + Orthophosphate [cytoplasm]
   Genes: Atp6v1d and Atp6v1f and Atp6v1g2 and Atp6v1e2 and Atp6v1h and Atp6v1a and Atp6v1b2 and Atp6v1c1

112. V-Type ATPase, H+ Transporting, Lysosomal
   ATP [cytoplasm] + H2O [cytoplasm] + 0.271337 prot_A0A0A6YVU0 [cytoplasm] + 0.136144 prot_A0A0N4SVE1 [cytoplasm] + 0.387562 prot_A0A0U1RNU9 [cytoplasm] + 0.0597058 prot_A0A2I3BQD9 [cytoplasm] + 0.138379 prot_D3YZ23 [cytoplasm] + 0.473259 prot_P57746 [cytoplasm] + 0.228797 prot_Q3U7E0 [cytoplasm] + 0.43886 prot_Q9D593 [cytoplasm] -> ADP [cytoplasm] + H+ [lysosome] + Orthophosphate [cytoplasm]
   Genes: Atp6v1d and Atp6v1h and Atp6v1f and Atp6v1b1 and Atp6v1a and Atp6v1e2 and Atp6v1g1 and Atp6v1c1

113. V-Type ATPase, H+ Transporting, Lysosomal
   ATP [cytoplasm] + H2O [cytoplasm] + 0.271337 prot_A0A0A6YVU0 [cytoplasm] + 0.136144 prot_A0A0N4SVE1 [cytoplasm] + 0.387562 prot_A0A0U1RNU9 [cytoplasm] + 0.182904 prot_A0A1Y7VLG0 [cytoplasm] + 0.138379 prot_D3YZ23 [cytoplasm] + 0.473259 prot_P57746 [cytoplasm] + 0.229364 prot_Q8BMC1 [cytoplasm] + 0.43886 prot_Q9D593 [cytoplasm] -> ADP [cytoplasm] + H+ [lysosome] + Orthophosphate [cytoplasm]
   Genes: Atp6v1d and Atp6v1f and Atp6v1g3 and Atp6v1c2 and Atp6v1b1 and Atp6v1a and Atp6v1e2 and Atp6v1h

114. V-Type ATPase, H+ Transporting, Lysosomal
   ATP [cytoplasm] + H2O [cytoplasm] + 0.271337 prot_A0A0A6YVU0 [cytoplasm] + 0.136144 prot_A0A0N4SVE1 [cytoplasm] + 0.387562 prot_A0A0U1RNU9 [cytoplasm] + 0.182904 prot_A0A1Y7VLG0 [cytoplasm] + 0.138379 prot_D3YZ23 [cytoplasm] + 0.473259 prot_P57746 [cytoplasm] + 0.229364 prot_Q8BMC1 [cytoplasm] + 0.43886 prot_Q9D593 [cytoplasm] -> ADP [cytoplasm] + H+ [lysosome] + Orthophosphate [cytoplasm]
   Genes: Atp6v1d and Atp6v1f and Atp6v1c2 and Atp6v1b1 and Atp6v1e2 and Atp6v1g3 and Atp6v1h and Atp6v1a

115. V-Type ATPase, H+ Transporting, Lysosomal
   ATP [cytoplasm] + H2O [cytoplasm] + 0.91529 prot_A0A0A6YVU0 [cytoplasm] + 0.459249 prot_A0A0N4SVE1 [cytoplasm] + 0.848156 prot_A0A0N4SW07 [cytoplasm] + 1.30735 prot_A0A0U1RNU9 [cytoplasm] + 0.201403 prot_A0A2I3BQD9 [cytoplasm] + 0.612651 prot_B0V2H4 [cytoplasm] + 0.46679 prot_D3YZ23 [cytoplasm] + 1.59643 prot_P57746 [cytoplasm] -> ADP [cytoplasm] + H+ [lysosome] + Orthophosphate [cytoplasm]
   Genes: Atp6v1d and Atp6v1f and Atp6v1g2 and Atp6v1b1 and Atp6v1h and Atp6v1e1 and Atp6v1a and Atp6v1c1

116. V-Type ATPase, H+ Transporting, Lysosomal
   ATP [cytoplasm] + H2O [cytoplasm] + 1.58785 prot_A0A0A6YVU0 [cytoplasm] + 0.796705 prot_A0A0N4SVE1 [cytoplasm] + 1.47138 prot_A0A0N4SW07 [cytoplasm] + 0.349394 prot_A0A2I3BQD9 [cytoplasm] + 1.5814 prot_B0LAC8 [cytoplasm] + 0.809787 prot_D3YZ23 [cytoplasm] + 2.76948 prot_P57746 [cytoplasm] + 1.34222 prot_Q8BMC1 [cytoplasm] -> ADP [cytoplasm] + H+ [lysosome] + Orthophosphate [cytoplasm]
   Genes: Atp6v1d and Atp6v1h and Atp6v1f and Atp6v1g3 and Atp6v1e1 and Atp6v1c1 and Atp6v1a and Atp6v1b2

Subsystem: Transport, lysosomal